beta-Lactam resistance - Sulfitobacter sp. TCYB15
KEGG pathway suly01501
Organism: Sulfitobacter sp. TCYB15 (Prokaryotes > Bacteria > Alphaproteobacteria > Sulfitobacter)
Derived from the reference map by orthology, which does not show that the pathway is active here.
Only part of this genome's gene assignments is listed here.
Class: Human Diseases > Drug resistance: antimicrobial

The beta-lactam antibiotics are the most widely used group of antibiotics, which exert their effect by interfering with the structural crosslinking of peptidoglycans in bacterial cell walls. Over the past decades, a rapid increase in the number of beta-lactam-resistant clinical isolates is observed. Bacterial resistance to beta-lactam antibiotics can be achieved by any of the following strategies: producing inactivating enzymes called beta-lactamases, altering the beta-lactam targets of penicillin-binding proteins (PBPs), reducing transport of beta-lactams into the periplasmic space via changes in porins, and using the mechanisms for exclusion of beta-lactams by way of efflux pumps. Resistance may result from intrinsic properties of organisms, through gene mutations, and through plasmid- and transposon-specified genes.

Interactions and regulation (reference wiring, genes placed by orthology):
ampC inhibits beta-Lactam antibiotics.
beta-Lactam antibiotics inhibits mrdA and ABM428_04715 [acrA].

Genes:
nagZ (ABM428_10345): beta-N-acetylhexosaminidase [K01207; EC 3.2.1.52]
ampC (ABM428_08360): beta-lactamase class C [K01467; EC 3.5.2.6]
ABM428_04715: efflux RND transporter periplasmic adaptor subunit [K03585]
mrdA (ABM428_03520): penicillin-binding protein 2 [K05515; EC 3.4.16.4]
